Glutamate metabolism in Acinetobacter baumannii strain 470.1738
Subsystem of iCN718 strain model 470.1738, a genome-scale metabolic model of Acinetobacter baumannii strain 470.1738. It holds 7 reactions and 13 genes.

1. Glutamine synthetase, EC 6.3.1.2
   ATP C10H12N5O13P3 + L-Glutamate + Ammonium => ADP C10H12N5O10P2 + L-Glutamine + H+ + Phosphate  (cytosol)
   Genes: ABAYE1126 or ABAYE1425

2. Carbamoyl-phosphate synthase (glutamine-hydrolysing), EC 6.3.5.5
   2 ATP C10H12N5O13P3 + L-Glutamine + H2O + Bicarbonate => 2 ADP C10H12N5O10P2 + Carbamoyl phosphate + L-Glutamate + 2 H+ + Phosphate  (cytosol)
   Genes: carB [ABAYE0800] and ABAYE0801

3. Glutamyl-tRNA synthetase, EC 6.1.1, 6.1.1.17, 6.1.1.24
   ATP C10H12N5O13P3 + L-Glutamate + TRNA (Glu) => AMP C10H12N5O7P + L-Glutamyl-tRNA(Glu) + Diphosphate  (cytosol)
   Genes: ABAYE0277

4. Glutamyl-tRNA(Gln) amidotransferase, EC 6.3.5.7
   ATP C10H12N5O13P3 + L-Glutamine + L-Glutamyl-tRNA(Gln) + H2O <=> ADP C10H12N5O10P2 + L-Glutaminyl-tRNA(Gln) + L-Glutamate + H+ + Phosphate  (cytosol)
   Genes: gatB [ABAYE0697] and ABAYE0698 and ABAYE0699

5. Glutaminyl-tRNA synthetase, EC 6.1.1.18
   ATP C10H12N5O13P3 + L-Glutamine + TRNA(Gln) => AMP C10H12N5O7P + L-Glutaminyl-tRNA(Gln) + Diphosphate  (cytosol)
   Genes: ABAYE1455

6. Glutaminase, EC 1.4.1.13, 1.4.7.1, 3.5.1.2
   L-Glutamine + H2O => L-Glutamate + Ammonium  (cytosol)
   Genes: ABAYE2832 or ABAYE2188

7. Glutamate synthase  NADH2, EC 1.4.1.14
   2-Oxoglutarate + L-Glutamine + H+ + NADH => 2 L-Glutamate + NAD+  (cytosol)
   Genes: ABAYE0298 and ABAYE0299

Genes: ABAYE1126, ABAYE1425, carB, ABAYE0801, ABAYE0277, ABAYE1455, ABAYE2832, ABAYE2188, gatB, ABAYE0698, ABAYE0699, ABAYE0298, ABAYE0299